Cardiolipin Biosynthesis CL(20:2(11Z,14Z)/18:0/16:0/20:4(5Z,8Z,11Z,14Z)) (PW324045)

Organism: Mus musculus
Category: Metabolic
Propagated by homology from PW239920

Description
Cardiolipin (CL) is an important component of the inner mitochondrial membrane where it constitutes about 20% of the total lipid composition. It is essential for the optimal function of numerous enzymes that are involved in mitochondrial energy metabolism (Wikipedia). Cardiolipin biosynthesis occurs mainly in the mitochondria, but there also exists an alternative synthesis route for CDP-diacylglycerol that takes place in the endoplasmic reticulum. This second route may supplement this pathway. All membrane-localized enzymes are coloured dark green in the image. First, dihydroxyacetone phosphate (or glycerone phosphate) from glycolysis is used by the cytosolic enzyme glycerol-3-phosphate dehydrogenase [NAD(+)] to synthesize sn-glycerol 3-phosphate. Second, the mitochondrial outer membrane enzyme glycerol-3-phosphate acyltransferase esterifies an acyl-group to the sn-1 position of sn-glycerol 3-phosphate to form 1-acyl-sn-glycerol 3-phosphate (lysophosphatidic acid or LPA). Third, the enzyme 1-acyl-sn-glycerol-3-phosphate acyltransferase converts LPA into phosphatidic acid (PA or 1,2-diacyl-sn-glycerol 3-phosphate) by esterifying an acyl-group to the sn-2 position of the glycerol backbone. PA is then transferred to the inner mitochondrial membrane to continue cardiolipin synthesis. Fourth, magnesium-dependent phosphatidate cytidylyltransferase catalyzes the conversion of PA into CDP-diacylglycerol. Fifth, CDP-diacylglycerol--glycerol-3-phosphate 3-phosphatidyltransferase synthesizes phosphatidylglycerophosphate (PGP). Sixth, phosphatidylglycerophosphatase and protein-tyrosine phosphatase dephosphorylates PGP to form phosphatidylglycerol (PG). Last, cardiolipin synthase catalyzes the synthesis of cardiolipin by transferring a phosphatidyl group from a second CDP-diacylglycerol to PG. It requires a divalent metal cation cofactor.

Proteins
Glycerol-3-phosphate dehydrogenase [NAD(+)], cytoplasmic (Gpd1, P13707); Glycerol-3-phosphate dehydrogenase [NAD(+)], cytoplasmic (Gpd1, Q5DTS5); 1-Acyl-sn-glycerol-3-phosphate acyltransferase epsilon (Agpat5, Q9D1E8); 1-acyl-sn-glycerol-3-phosphate acyltransferase epsilon (Agpat5, Q8CGN6); Phosphatidate cytidylyltransferase 2 (Cds2, Q99L43); Phosphatidate cytidylyltransferase 2 (Cds2, Q6NSU1); CDP-diacylglycerol--glycerol-3-phosphate 3-phosphatidyltransferase, mitochondrial (Pgs1, Q8BHF7); CDP-diacylglycerol--glycerol-3-phosphate 3-phosphatidyltransferase, mitochondrial (Pgs1, Q8R4R7); Phosphatidylglycerophosphatase and protein-tyrosine phosphatase 1 (Ptpmt1, Q66GT5); Phosphatidylglycerophosphatase and protein-tyrosine phosphatase 1 (Ptpmt1, Q9D622); Glycerol-3-phosphate acyltransferase; Cardiolipin synthase

Genes in the diagram
Gpam, Crls1

Metabolites
CDP-DG(16:0/20:4(5Z,8Z,11Z,14Z)); Coenzyme A; Cytidine monophosphate; Cytidine triphosphate; Dihydroxyacetone phosphate; Eicosadienoyl-CoA; Glycerol 3-phosphate; Hydrogen Ion; LysoPA(20:2(11Z,14Z)/0:0); NAD; NADH; PA(20:2(11Z,14Z)/18:0); PG(16:0/16:0); Phosphate; Pyrophosphate; Stearoyl-CoA; Water

Reactions among these elements
1. Dihydroxyacetone phosphate + NADH => Glycerol 3-phosphate + NAD; enzyme: Glycerol-3-phosphate dehydrogenase [NAD(+)], cytoplasmic (Gpd1)
2. Eicosadienoyl-CoA + Glycerol 3-phosphate => Coenzyme A + LysoPA(20:2(11Z,14Z)/0:0); enzyme: Glycerol-3-phosphate acyltransferase (Gpam)